One subsystem of AGORA2 Klebsiella pneumoniae JH1, a genome-scale metabolic model of Klebsiella pneumoniae JH1, version 2.01: 14 reactions and 46 genes.
Reactions are grouped by the subsystem they have in other AGORA2 strains.

- (S)-propane-1,2-diol → H2O + Propanal in the cytoplasm. S Propane 1 2 diol dehydratase (EC 4.2.1.28), encoded by JH1_RS0103440 or JH1_RS0113795 or WP_002915744.1 or WP_002917676.1 or JH1_RS0103430 or WP_002915750.1 or JH1_RS0113785 or WP_004185474.1 or JH1_RS0113790 or JH1_RS0103435.
- 3-Hydroxypropanal + H+ + NADH → Propane-1,3-diol + NAD+ in the cytoplasm. 1,3-propanediol dehydrogenase (EC 1.1.1.202), no gene assigned.
- 2-Hydroxybutyrate + NAD+ ⇌ 2-Oxobutanoate + H+ + NADH in the cytoplasm. 2-Hydroxybutyrate:NAD+ Oxidoreductase (EC 1.1.1.27), encoded by WP_004183986.1 or JH1_RS0115485 or JH1_RS0122400 or JH1_RS0110425.
- 2-Oxobutanoate + CoA → Formate + Propanoyl-CoA in the cytoplasm. 2-Oxobutanoate formate lyase (EC 2.3.1.54), encoded by JH1_RS0124465 or JH1_RS0107755 or JH1_RS0114185 or JH1_RS0115990 or JH1_RS0121750 or JH1_RS0108530.
- H2O + Oxaloacetate + Propanoyl-CoA → 2-methylcitrate(3-) + CoA + H+ in the cytoplasm. 2-Methylcitrate Synthase (EC 2.3.3.5), encoded by JH1_RS0115205.
- FAD + Propanoyl-CoA ⇌ FADH2 + acryloyl-CoA(4-) in the cytoplasm. Propanoyl-CoA:FAD 2,3-oxidoreductase, encoded by JH1_RS0100705 or JH1_RS0100715 or WP_019704092.1.
- phosphate + Propanoyl-CoA → CoA + Propanoyl phosphate in the cytoplasm. Phosphate acetyltransferase (EC 2.3.1.8), encoded by WP_002913196.1 or WP_004185055.1 or JH1_RS0109630.
- ADP + Propanoyl phosphate ⇌ ATP + Propionate in the cytoplasm. Propionate kinase (EC 2.7.2.1), encoded by WP_002913195.1 or JH1_RS0109635 or JH1_RS0107750 or JH1_RS0107750 or WP_004185484.1 or WP_004175486.1 or JH1_RS0103355 or JH1_RS0107750 or WP_004175486.1 or WP_004185484.1.
- ATP + CoA + Propionate → ADP + phosphate + Propanoyl-CoA in the cytoplasm. Acetate Coenzyme A Ligase (ADP-Forming) (EC 6.2.1.13), encoded by (WP_002885145.1 or JH1_RS0114790) and unknown gene.
- (S)-methylmalonyl-CoA(5-) + Pyruvate ⇌ Oxaloacetate + Propanoyl-CoA in the cytoplasm. S 2 Methyl 3 oxopropanoyl CoA pyruvate carboxyltransferase, encoded by WP_002886928.1 or JH1_RS0109990.
- Malonyl-CoA + Pyruvate ⇌ Acetyl-CoA + Oxaloacetate in the cytoplasm. Malonyl CoA pyruvate carboxytransferase, encoded by JH1_RS0109990 or WP_002886928.1.
- 3-hydroxypropionate + NAD+ ⇌ H+ + 3-oxopropanoate + NADH in the cytoplasm. 3-Hydroxypropionate Dehydrogenase (EC 1.1.1.59), encoded by JH1_RS0110150.
- CoA + 3-oxopropanoate + NADP+ ⇌ H+ + Malonyl-CoA + NADPH in the cytoplasm. 3-Oxopropanoate:NADP+ oxidoreductase (decarboxylating, CoA-acetylating), encoded by WP_004185001.1 or WP_004184128.1 or WP_002920570.1 or JH1_RS0119810 or JH1_RS0111090.
- Acetoacetate + ATP + CoA → Acetoacetyl-CoA + AMP + Diphosphate in the cytoplasm. Acetoacetyl Coenzyme A:Acetate Coa-Transferase (EC 6.2.1.16), encoded by unknown gene and (WP_002910904.1 or WP_004183652.1 or JH1_RS0107600).

Subsystem: Propanoate metabolism